Latilactobacillus_fuchuensis_ELA214068_testmultiplegenomes (TheMEMOLab/SalmonMicrobialGenomeAtlas_SMGA): Reactions with no subsystem
Organism: Latilactobacillus fuchuensis
6 reactions and 9 genes.

reaction | equation | compartment | EC | gene rule | PMID
ATP synthase (four protons for one ATP) | ADP [cytosol] + 4 H+ [extracellular space] + phosphate [cytosol] ⇌ ATP [cytosol] + H2O [cytosol] + 3 H+ [cytosol] | several | 3.6.3.14 | Latilactobacillus_fuchuensis_ELA214068__testmultiplegenomes.RAST.CDS.56 or (Latilactobacillus_fuchuensis_ELA214068__testmultiplegenomes.RAST.CDS.51 and Latilactobacillus_fuchuensis_ELA214068__testmultiplegenomes.RAST.CDS.54 and Latilactobacillus_fuchuensis_ELA214068__testmultiplegenomes.RAST.CDS.50 and Latilactobacillus_fuchuensis_ELA214068__testmultiplegenomes.RAST.CDS.53 and Latilactobacillus_fuchuensis_ELA214068__testmultiplegenomes.RAST.CDS.52) or Latilactobacillus_fuchuensis_ELA214068__testmultiplegenomes.RAST.CDS.57 | -
Fe2 NAD oxidoreductase | 2 Fe2+ + H+ + NAD+ ⇌ 2 Fe3+ + NADH | cytosol | - | - | -
bio1 | 0.00280616 10-Formyltetrahydrofolate + 0.00280616 2-Demethylmenaquinone 8 + 0.00280616 5-Methyltetrahydrofolate + 0.00280616 acyl carrier protein + 0.0250106 Peptidoglycan polymer (n subunits) + 0.00280616 Adenosylcobalamin + 0.427934 L-alanine + 0.00280616 S-Adenosyl-L-methionine + 0.246697 L-arginine + 0.200831 L-asparagine + 0.200831 L-aspartate + 40.1102 ATP + 0.00280616 Biotin + 0.00280616 calcium(2+) + 0.00280616 Chloride + 0.0311453 cardiolipin (tetraoctadecanoyl, n-C18:0) + 0.00280616 CoA + 0.00280616 Co2+ + 0.0250106 core oligosaccharide lipid A + 0.0841036 CTP + 0.00280616 Cu2+ + 0.0761465 L-cysteine + 0.0185535 dATP + 0.0134905 dCTP + 0.0134905 dGTP + DNA replication + 0.0185535 dTTP + 0.00280616 FAD + 0.00280616 Fe2+ + 0.00280616 Fe3+ + 0.00280616 FMN + 0.219088 L-glutamine + 0.219088 L-glutamate + 0.50987 Glycine + 0.00280616 Reduced glutathione + 0.135407 GTP + 35.5403 H2O + 0.0792636 L-histidine + 0.241799 L-isoleucine + 0.00280616 potassium + 0.375389 L-leucine + 0.285438 L-lysine + 0.127801 L-methionine + 0.00280616 magnesium + 0.00280616 Mn2+ + 0.00280616 Menaquinone 8 + 0.00280616 NAD+ + 0.00280616 NADP+ + 0.0311453 phosphatidylethanolamine (dioctadecanoyl, n-C18:0) + 0.0311453 Phosphatidylglycerol (dioctadecanoyl, n-C18:0) + 0.154519 L-phenylalanine + 0.00280616 Protoheme + 0.184355 L-proline + Protein biosynthesis + 0.00280616 Putrescine + 0.00280616 Pyridoxal 5-phosphate + 0.00280616 Ubiquinone-8 + 0.00280616 Riboflavin + RNA transcription + 0.179456 L-serine + 0.00280616 Siroheme + 0.00280616 sulfate + 0.00280616 Spermidine + 0.00280616 5,6,7,8-Tetrahydrofolate + 0.00280616 Thiamine diphosphate + 0.211073 L-threonine + 0.0472019 L-tryptophan + 0.120677 L-tyrosine + 0.00280616 UDP-N-acetyl-alpha-D-glucosamine(2-) + 0.0250106 Undecaprenyl diphosphate + 0.0908319 UTP + 0.352233 L-valine + 0.00280616 Zinc → 0.0250106 Peptidoglycan polymer (n-1 subunits) + 40 ADP + 0.00280616 apoprotein + Produced biomass + 0.00280616 Cobinamide + 0.00280616 5,6-Dimethylbenzimidazole + 40 H+ + 39.9972 phosphate + 0.484606 Diphosphate | cytosol | - | - | -
NADH dehydrogenase (menaquinone-8 & 0 protons) | H+ + Menaquinone 8 + NADH → Menaquinol 8 + NAD+ | cytosol | - | Latilactobacillus_fuchuensis_ELA214068__testmultiplegenomes.RAST.CDS.699 | -
NADH dehydrogenase (ubiquinone-8 ) | H+ + NADH + Ubiquinone-8 → NAD+ + Ubiquinol-8 | cytosol | - | Latilactobacillus_fuchuensis_ELA214068__testmultiplegenomes.RAST.CDS.1212 or Latilactobacillus_fuchuensis_ELA214068__testmultiplegenomes.RAST.CDS.699 | -
NADH dehydrogenase (demethylmenaquinone-8 & 0 protons) | 2-Demethylmenaquinone 8 + H+ + NADH → 2-Demethylmenaquinol 8 + NAD+ | cytosol | - | Latilactobacillus_fuchuensis_ELA214068__testmultiplegenomes.RAST.CDS.699 | -